One subsystem of AGORA2 Escherichia coli KTE15, a genome-scale metabolic model of Escherichia coli KTE15, version 2.01: 22 reactions and 24 genes.

- Acetyl-CoA + Butanoyl-CoA ⇌ 3-Oxohexanoyl-CoA + CoA in the cytosol. acetyl-CoA C-acyltransferase (butanoyl-CoA) (r) (EC 2.3.1.16), encoded by (WP_000531977.1 or WCU_RS04880 or WCU_RS13225 or WCU_RS13790 or WP_000438714.1) or (WP_000786533.1 or WCU_RS13225 or WP_000656011.1 or WCU_RS13790 or WCU_RS10770 or WCU_RS04880).
- Acetyl-CoA + Hexanoyl-CoA (n-C6:0CoA) ⇌ 3-Oxooctanoyl-CoA + CoA in the cytosol. acetyl-CoA C-acyltransferase (hexanoyl-CoA) (r) (EC 2.3.1.16), encoded by WCU_RS13790 or WP_000438714.1 or WCU_RS13225 or WCU_RS04880 or WP_000531977.1.
- Acetyl-CoA + Octanoyl-CoA (n-C8:0CoA) ⇌ 3-Oxodecanoyl-CoA + CoA in the cytosol. acetyl-CoA C-acyltransferase (octanoyl-CoA) (r) (EC 2.3.1.16), encoded by WP_000531977.1 or WCU_RS13225 or WCU_RS13790 or WP_000438714.1 or WCU_RS04880.
- Acetyl-CoA + Decanoyl-CoA (n-C10:0CoA) ⇌ 3-Oxododecanoyl-CoA + CoA in the cytosol. acetyl-CoA C-acyltransferase (decanoyl-CoA) (r) (EC 2.3.1.16), encoded by WP_000531977.1 or WP_000438714.1 or WCU_RS13790 or WCU_RS13225 or WCU_RS04880.
- Acetyl-CoA + Dodecanoyl-CoA (n-C12:0CoA) ⇌ 3-Oxotetradecanoyl-CoA + CoA in the cytosol. acetyl-CoA C-acyltransferase (dodecanoyl-CoA) (r) (EC 2.3.1.16), encoded by WP_000531977.1 or WCU_RS13225 or WCU_RS13790 or WP_000438714.1 or WCU_RS04880.
- Acetyl-CoA + Tetradecanoyl-CoA (n-C14:0CoA) ⇌ 3-oxopalmitoyl-CoA(4-) + CoA in the cytosol. acetyl-CoA C-acyltransferase (tetradecanoyl-CoA) (r) (EC 2.3.1.16), encoded by WP_000531977.1 or WCU_RS13225 or WP_000438714.1 or WCU_RS13790 or WCU_RS04880.
- H2O + O-Acylcarnitine ⇌ R total + L-Carnitine + H+ in the cytosol. O-Acylcarnitine acylhydrolase, encoded by WP_000815435.1 or WCU_RS21450.
- L-Carnitine + crotonobetainyl-CoA ⇌ L-Carnitinyl-CoA + crotonobetaine in the cytosol. crotonobetainyl-CoA: carnitine CoA transferase (EC 2.8.3.21), encoded by WCU_RS00825.
- gamma-butyrobetainyl-CoA + NAD+ ⇌ crotonobetainyl-CoA + H+ + NADH in the cytosol. Butyrobetainyl-CoA conversion to crotonobetainyl-CoA, no gene assigned.
- cis,cis-11,14-eicosadienoyl-CoA + H2O → CoA + Cis,Cis-11,14-Eicosadienoic Acid + H+ in the cytosol. Acylcoa Hydrolase, Cis, Cis-11, 14-Eicosadienoyl Coenzyme A, encoded by WCU_RS23510 or WCU_RS14145.
- (13Z,16Z)-Docosadi-13,16-enoyl-CoA + H2O ⇌ CoA + 13,16-Docosadienoic acid + 2 H+ in the cytosol. (13Z,16Z)-Docosadi-13,16-enoyl-CoA hydrolase, encoded by WCU_RS23510 or WCU_RS14145.
- H2O + Octanoyl-ACP (n-C8:0ACP) → acyl carrier protein + H+ + octanoate (n-C8:0) in the cytosol. fatty-acyl-ACP hydrolase (EC 3.1.2.21), encoded by WCU_RS14145 or WCU_RS23510.
- acyl carrier protein + Acetyl-CoA ⇌ Acetyl-ACP + CoA in the cytosol. Acetyl Coenzyme A Acp Transacylase (EC 2.3.1.38), encoded by WCU_RS19495 and WCU_RS19515.
- Decanoyl-ACP (n-C10:0ACP) + H2O ⇌ acyl carrier protein + caprate + H+ in the cytosol. fatty-acyl-ACP hydrolase, encoded by WCU_RS23510 or WCU_RS14145.
- acyl carrier protein + Malonyl-CoA ⇌ CoA + Malonyl-[acyl-carrier protein] in the cytosol. Malonyl Coenzyme A-Acp Transacylase (EC 2.3.1.85), encoded by WCU_RS15140 or WCU_RS19510 or WP_000191380.1.
- (S)-3-Hydroxyacyl-CoA + NAD+ ⇌ 3-Oxoacyl-CoA + H+ + NADH in the cytosol. (3S)-3-Hydroxyacyl-CoA:NAD+ oxidoreductase, encoded by WCU_RS13230 or WCU_RS04875.
- 3-Hydroxybutanoyl-CoA + NADP+ ⇌ Acetoacetyl-CoA + 2 H+ + NADPH in the cytosol. (S)-3-Hydroxybutanoyl-CoA:NADP+ oxidoreductase, encoded by WP_000982270.1.
- clupanodonyl CoA + H2O → clupanodonic acid + CoA + H+ in the cytosol. Palmitoyl Coenzyme A Hydrolase (EC 3.1.2.2), encoded by WCU_RS23510 or WCU_RS14145.
- 11Z,14Z,17Z-Eicosatrienoyl Coenzyme A + H2O → 11,14,17-Eicosatrienoic acid + CoA + H+ in the cytosol. Palmitoyl Coenzyme A Hydrolase (EC 3.1.2.2), encoded by WCU_RS23510 or WCU_RS14145.
- adrenyl coenzyme A + H2O → adrenic acid + CoA + H+ in the cytosol. Palmitoyl Coenzyme A Hydrolase (EC 3.1.2.2), encoded by WCU_RS14145 or WCU_RS23510.
- O2 + Palmitoyl-CoA (n-C16:0CoA) + All-trans-Retinol → Retinyl Palmitate + CoA + H2O in the cytosol. Palmitoyl-CoA:retinol O-acyltransferase, encoded by WCU_RS13445 or WP_000086709.1.
- H2O + leukotriene C4(2-) ⇌ L-glutamate + Leukotriene D4 in the cytosol. (5-Glutamyl)-Peptide:Amino-Acid 5-Glutamyltransferase Arachidonic Acid Metabolism (EC 3.4.19.14), encoded by WP_000513804.1.

Genes: WP_000531977.1, WCU_RS04880, WCU_RS13225, WCU_RS13790, WP_000438714.1, WP_000786533.1, WP_000656011.1, WCU_RS10770, WP_000815435.1, WCU_RS21450, WCU_RS19495, WCU_RS19515, WCU_RS23510, WCU_RS14145, WCU_RS00825, WCU_RS13230, WCU_RS04875, WP_000982270.1, WCU_RS15140, WCU_RS19510, WP_000191380.1, WCU_RS13445, WP_000086709.1, WP_000513804.1

Subsystem: Fatty acid oxidation